Path2Models BMID000000140679: Glycine, serine and threonine metabolism
Organism: Streptococcus parasanguinis (strain ATCC 15912 / DSM 6778 / CIP 104372 / LMG 14537)
23 reactions and 41 genes.
The model assigns no subsystems; reactions are grouped by the KEGG pathway of their KEGG reaction, so a group may be only a fragment of its pathway. Arrows are two-way because the pipeline did not curate directions.

1. ATP:L-aspartate 4-phosphotransferase (MNXR861_i), EC 2.7.2.4
   ATP + L-aspartate(1-) ⇌ 4-phosphonato-L-aspartic acid(2-) + ADP  (intracellular)
   Genes: HMPREF0833_RS09740 [HMPREF0833_11941] or MetaCyc_GI5E_2021_MONOMER

2. L-Aspartate-4-semialdehyde:NADP+ oxidoreductase (phosphorylating) (MNXR832_i), EC 1.2.1.11
   H(+) + 4-phosphonato-L-aspartic acid(2-) + NADPH ⇌ L-aspartate 4-semialdehyde + NADP(+) + phosphate  (intracellular)
   Genes: HMPREF0833_RS02680 [HMPREF0833_10528] or MetaCyc_GI5E_549_MONOMER

3. L-Homoserine:NAD+ oxidoreductase (MNXR3044_i), EC 1.1.1.3
   H(+) + NADH(2-) + L-aspartate 4-semialdehyde ⇌ L-homoserine zwitterion + NAD(+)  (intracellular)
   Genes: HMPREF0833_RS03600 [HMPREF0833_10718]

4. ATP:L-homoserine O-phosphotransferase (MNXR3047_i), EC 2.7.1.39
   H(+) + O-phosphonato-L-homoserine(2-) + ADP ⇌ ATP + L-homoserine zwitterion  (intracellular)
   Genes: thrB [HMPREF0833_10717] or MetaCyc_GI5E_738_MONOMER

5. L-homoserine:NADP+ oxidoreductase (MNXR3045_i), EC 1.1.1.3
   H(+) + L-aspartate 4-semialdehyde + NADPH ⇌ L-homoserine zwitterion + NADP(+)  (intracellular)
   Genes: HMPREF0833_RS03600 [HMPREF0833_10718] or MetaCyc_GI5E_739_MONOMER

6. dihydrolipoylprotein:NAD+ oxidoreductase (MNXR2572_i), EC 1.8.1.4
   H(+) + NADH(2-) + lipoylprotein ⇌ dihydrolipoylprotein + NAD(+)  (intracellular)
   Genes: lpdA [HMPREF0833_10511]

7. S-aminomethyldihydrolipoylprotein:(6S)-tetrahydrofolate aminomethyltransferase (ammonia-forming) (MNXR55550_i), EC 2.1.2.10
   NH4(+) + dihydrolipoylprotein + (6R)-5,10-methylenetetrahydrofolate ⇌ (6S)-5,6,7,8-tetrahydrofolate + S(8)-aminomethyldihydrolipoylprotein  (intracellular)
   Genes: glyA [HMPREF0833_10492]

8. 5,10-Methylenetetrahydrofolate:glycine hydroxymethyltransferase (MNXR2619_i), EC 2.1.2.1
   (6R)-5,10-methylenetetrahydrofolate + H2O + glycine ⇌ L-serine + (6S)-5,6,7,8-tetrahydrofolate  (intracellular)
   Genes: glyA [HMPREF0833_10492] or MetaCyc_GI5E_513_MONOMER

9. O-phospho-L-serine phosphohydrolase (MNXR4486_i), EC 3.1.3.2, 3.1.3.26, 3.1.3.3, 3.1.3.8
   H2O + O-phospho-L-serine ⇌ L-serine + phosphate  (intracellular)
   Genes: serB [HMPREF0833_10838] or MetaCyc_GI5E_859_MONOMER

10. L-serine ammonia-lyase (MNXR4812_i), EC 4.2.1.13, 4.3.1.15, 4.3.1.17, 4.3.1.19
   NH4(+) + pyruvate ⇌ L-serine  (intracellular)
   Genes: sdaAB [HMPREF0833_11453] or sdaAA [HMPREF0833_11454] or ilvA [HMPREF0833_11919] or MetaCyc_GI5E_1479_MONOMER or MetaCyc_GI5E_1480_MONOMER

11. L-serine hydro-lyase [adding 1-C-(indol-3-yl)glycerol 3-phosphate; L-tryptophan and glyceraldehyde-3-phosphate-forming] (MNXR5139_i), EC 4.2.1.20
   H2O + D-glyceraldehyde 3-phosphate + L-tryptophan zwitterion ⇌ L-serine + (1S,2R)-1-C-(indol-3-yl)glycerol 3-phosphate(2-)  (intracellular)
   Genes: trpB [HMPREF0833_10050] or trpB [HMPREF0833_11579] or trpA [HMPREF0833_11580] or MetaCyc_GI5E_65_MONOMER or MetaCyc_GI5E_1632_MONOMER or MetaCyc_GI5E_1633_MONOMER

12. L-Serine:glyoxylate aminotransferase (MNXR5465_i), EC 2.6.1.45
   L-serine + glyoxylate ⇌ glycine + 3-hydroxypyruvate  (intracellular)
   Genes: glyA [HMPREF0833_10492]

13. 3-Phospho-D-glycerate:NAD+ 2-oxidoreductase (MNXR4184_i), EC 1.1.1.95
   H(+) + NADH(2-) + 3-phospho-hydroxypyruvate ⇌ 3-phospho-D-glycerate + NAD(+)  (intracellular)

14. 2-Phospho-D-glycerate 2,3-phosphomutase (MNXR4195_i), EC 5.4.2.1, 5.4.2.4
   3-phospho-D-glycerate ⇌ 2-phospho-D-glycerate  (intracellular)
   Genes: HMPREF0833_RS00520 [HMPREF0833_10093] or HMPREF0833_RS04285 [HMPREF0833_10865] or HMPREF0833_RS09375 [HMPREF0833_11876] or HMPREF0833_RS09380 [HMPREF0833_11877] or HMPREF0833_RS09475 [HMPREF0833_11895] or MetaCyc_GI5E_108_MONOMER or MetaCyc_GI5E_886_MONOMER or MetaCyc_GI5E_1948_MONOMER or MetaCyc_GI5E_1949_MONOMER or MetaCyc_GI5E_1968_MONOMER

15. ATP:(R)-glycerate 3-phosphotransferase (MNXR2756_i), EC 2.7.1.31
   H(+) + 3-phospho-D-glycerate + ADP ⇌ D-glycerate + ATP  (intracellular)
   Genes: HMPREF0833_RS04155 [HMPREF0833_10837] or MetaCyc_GI5E_858_MONOMER

16. L-threonine:NAD+ oxidoreductase (MNXR5057_i), EC 1.1.1.103
   2 H(+) + NADH(2-) + L-2-amino-3-oxobutanoate ⇌ L-threonine zwitterion + NAD(+)  (intracellular)

17. L-threonine ammonia-lyase (2-oxobutanoate-forming) (MNXR5058_i), EC 4.3.1.19
   NH4(+) + 2-oxobutanoate ⇌ L-threonine zwitterion  (intracellular)
   Genes: ilvA [HMPREF0833_11919] or MetaCyc_GI5E_1993_MONOMER

18. O-phospho-L-homoserine phosphate-lyase (adding water;L-threonine-forming) (MNXR5064_i), EC 4.2.3.1, 4.2.99.2
   O-phosphonato-L-homoserine(2-) + H2O ⇌ L-threonine zwitterion + phosphate  (intracellular)
   Genes: thrC [HMPREF0833_11570] or MetaCyc_GI5E_1623_MONOMER

19. Trimethylaminoacetate:L-homosysteine S-methyltransferase (MNXR949_i), EC 2.1.1.5
   homocysteine zwitterion + betaine ⇌ N,N-dimethylglycine zwitterion + L-methionine zwitterion  (intracellular)
   Genes: metE [HMPREF0833_11158]

20. 3-Phosphoserine:2-oxoglutarate aminotransferase (MNXR32268_i), EC 2.6.1.52
   2-oxoglutarate + O-phospho-L-serine ⇌ 3-phospho-hydroxypyruvate + L-glutamate  (intracellular)

21. L-2,4-diaminobutyrate acetyltransferase (MNXR17043_i), EC 2.3.1.178
   H(+) + CoA + N(4)-acetyl-L-2,4-diaminobutyric acid zwitterion ⇌ acetyl-CoA(4-) + L-2,4-diazaniumylbutyrate  (intracellular)
   Genes: MetaCyc_GI5E_1392_MONOMER

22. L-cystathionine cysteine-lyase (deaminating; 2-oxobutanoate-forming) (MNXR1358_i), EC 4.4.1.1
   H2O + L-cystathionine dizwitterion ⇌ NH4(+) + 2-oxobutanoate + L-cysteine zwitterion  (intracellular)
   Genes: MetaCyc_GI5E_816_MONOMER

23. aminoacetone:oxygen oxidoreductase(deaminating) (MNXR314_i), EC 1.4.3.21, 1.4.3.4
   NH4(+) + hydrogen peroxide + methylglyoxal ⇌ ammonioacetone + H2O + dioxygen  (intracellular)

Genes: HMPREF0833_RS00520, HMPREF0833_RS04285, HMPREF0833_RS09375, HMPREF0833_RS09380, HMPREF0833_RS09475, MetaCyc_GI5E_108_MONOMER, MetaCyc_GI5E_886_MONOMER, MetaCyc_GI5E_1948_MONOMER, MetaCyc_GI5E_1949_MONOMER, MetaCyc_GI5E_1968_MONOMER, HMPREF0833_RS04155, MetaCyc_GI5E_858_MONOMER, HMPREF0833_RS09740, MetaCyc_GI5E_2021_MONOMER, serB, MetaCyc_GI5E_859_MONOMER, glyA, MetaCyc_GI5E_513_MONOMER, ilvA, MetaCyc_GI5E_1993_MONOMER, thrC, MetaCyc_GI5E_1623_MONOMER, HMPREF0833_RS02680, MetaCyc_GI5E_549_MONOMER, sdaAB, sdaAA, MetaCyc_GI5E_1479_MONOMER, MetaCyc_GI5E_1480_MONOMER, thrB, MetaCyc_GI5E_738_MONOMER, HMPREF0833_RS03600, MetaCyc_GI5E_739_MONOMER, lpdA, trpB, trpA, MetaCyc_GI5E_65_MONOMER, MetaCyc_GI5E_1632_MONOMER, MetaCyc_GI5E_1633_MONOMER, metE, MetaCyc_GI5E_1392_MONOMER, MetaCyc_GI5E_816_MONOMER